Vitamin B12 metabolism in Acinetobacter calcoaceticus PHEA-2
Subsystem of AGORA 1.03 Acinetobacter calcoaceticus PHEA-2, a genome-scale metabolic model of Acinetobacter calcoaceticus PHEA-2. It holds 16 reactions and 7 genes.

reaction | equation | compartment | EC | gene rule | PMID
Cobinamide adenyltransferase | ATP + Cobinamide + proton <=> Adenosyl cobinamide + triphosphate(5-) | cytosol | 2.5.1.17 | unknown gene | -
Adenosyl cobinamide kinase | Adenosyl cobinamide + ATP => Adenosyl cobinamide phosphate + ADP + proton | cytosol | 2.7.1.156 | g.3519.peg.172 | -
Adenosyl cobinamide phosphate guanyltransferase | Adenosyl cobinamide phosphate + GTP + proton => Adenosine-GDP-cobinamide + Diphosphate | cytosol | 2.7.7.62 | 871585.3.peg.1017 | -
Adenosylcobalamin 5-phosphate synthase | Adenosine-GDP-cobinamide + N1-(alpha-D-ribosyl)-5,6-dimethylbenzimidazole => Adenosylcobalamin + GMP + proton | cytosol | 2.7.8.26 | 871585.3.peg.1021 | -
Adenosyl cobinamide kinase (GTP) | Adenosyl cobinamide + GTP => Adenosyl cobinamide phosphate + GDP + proton | cytosol | - | g.3519.peg.172 | -
Precorrin-5 C1-methyltransferase, step 1 | cobalt-precorrin 5 + Water => acetaldehyde + Cobalt-precorrin-5b + proton | cytosol | - | g.3519.peg.41 | -
Oxygen Independent coproporphyrinogen-III oxidase | 2 S-Adenosyl-L-methionine + Coproporphyrinogen III => 2 carbon dioxide + 2 5-Deoxyadenosine + 2 L-methionine + Protoporphyrinogen IX | cytosol | 1.3.98.3, 1.3.99.22 | - | -
protoporphyrinogen oxidase (anaerobic) | 3 Fumarate + Protoporphyrinogen IX => Protoporphyrin + 3 Succinate | cytosol | 1.3.3.4 | - | -
cob(II)yrinic acid a,c-diamide reductase | 2 Cob(II)yrinate a,c diamide + Nicotinamide adenine dinucleotide - reduced => 2 Cob(I)yrinate a,c diamide + proton + Nicotinamide adenine dinucleotide | cytosol | - | 871585.3.peg.2340 | -
cob(I)yrinic acid a,c-diamide adenosyltransferase | ATP + Cob(I)yrinate a,c diamide + proton => Adenosyl cobyrinate diamide + triphosphate(5-) | cytosol | 2.5.1.17 | 871585.3.peg.2340 | -
alpha-ribazole 5-phosphate phosphatase | N1-(5-Phospho-alpha-D-ribosyl)-5,6-dimethylbenzimidazole + Water => hydrogenphosphate + N1-(alpha-D-ribosyl)-5,6-dimethylbenzimidazole | cytosol | 3.1.3.73 | g.3519.peg.329 | -
uroporphyrinogen methyltransferase | 2 S-Adenosyl-L-methionine + Uroporphyrinogen III => 2 S-Adenosyl-L-homocysteine + dihydrosirohydrochlorin + proton | cytosol | 2.1.1.107 | - | -
S adenosyl L methionine precorrin 1 C methyltransferase | S-Adenosyl-L-methionine + Precorrin 1 <=> S-Adenosyl-L-homocysteine + dihydrosirohydrochlorin | cytosol | - | g.3519.peg.1869 | -
S adenosyl L methionine uroporphyrinogen III C methyltransferase | S-Adenosyl-L-methionine + Uroporphyrinogen III <=> S-Adenosyl-L-homocysteine + proton + Precorrin 1 | cytosol | - | g.3519.peg.1869 | -
sirohydrochlorin dehydrogenase (NAD) | dihydrosirohydrochlorin + Nicotinamide adenine dinucleotide => proton + Nicotinamide adenine dinucleotide - reduced + sirohydrochlorin | cytosol | 1.3.1.76 | - | -
sirohydrochlorin ferrochelatase | Fe2+ + sirohydrochlorin => 3 proton + Siroheme | cytosol | 4.99.1.4 | g.3519.peg.1869 | -

Genes: 871585.3.peg.1017, g.3519.peg.172, 871585.3.peg.1021, g.3519.peg.41, 871585.3.peg.2340, g.3519.peg.1869, g.3519.peg.329